One subsystem of SRR9275404.asm1 (Gibbons-Lab/2021_microbiome_course_data), a genome-scale metabolic model of an organism or community that the file does not name: 5 reactions and 6 genes.
The model file names no subsystems; reactions are grouped by the subsystem or pathway that their identifiers have in BiGG, VMH, KEGG or MetaCyc, so a group may be only a fragment of its pathway.

1. CAt6
   Calcium [cytosol] + Sodium [extracellular space] <-> Calcium [extracellular space] + Sodium [cytosol]
   Genes: k141_49_71

2. GALt2_3
   Beta D-Galactose [extracellular space] + H+ [extracellular space] -> Beta D-Galactose [cytosol] + H+ [cytosol]

3. NAt6
   H+ [extracellular space] + Sodium [extracellular space] -> H+ [cytosol] + Sodium [cytosol]
   Genes: k141_130_66 or k141_66_17 or k141_66_59

4. D sorbitol transport in via proton symport
   H+ [extracellular space] + D-Sorbitol [extracellular space] -> H+ [cytosol] + D-Sorbitol [cytosol]
   Genes: k141_11_11

5. Major Facilitator(MFS) TCDB:2.A.1.14.6
   Sodium [extracellular space] + Phosphate [extracellular space] -> Sodium [cytosol] + Phosphate [cytosol]
   Genes: k141_42_7

Subsystem: Secondary transporters